beta-Alanine metabolism in Yersinia pestis (strain D106004)
Subsystem of Path2Models BMID000000140870, a genome-scale metabolic model of Yersinia pestis (strain D106004). It holds 8 reactions and 7 genes.
The model assigns no subsystems; reactions are grouped by the KEGG pathway of their KEGG reaction, so a group may be only a fragment of its pathway. Arrows are two-way because the pipeline did not curate directions.

1. S-adenosylmethioninamine:spermidine 3-aminopropyltransferase (MNXR4895_i), EC 2.5.1.16, 2.5.1.22
   H(+) + 5'-S-methyl-5'-thioadenosine + spermine(4+) <-> spermidine(3+) + S-adenosylmethioninaminium  (intracellular)
   Genes: YPD4_2995

2. 3-Hydroxypropionyl-CoA hydro-lyase (MNXR4458_i), EC 4.2.1.116, 4.2.1.17
   H2O + acryloyl-CoA(4-) <-> 3-hydroxypropanoyl-CoA(4-)  (intracellular)
   Genes: YPD4_2542 or YPD4_3315

3. (R)-Pantoate:beta-alanine ligase (AMP-forming) (MNXR4088_i), EC 6.3.2.1
   H(+) + diphosphate(3-) + AMP + (R)-pantothenate <-> beta-alanine zwitterion + ATP + (R)-pantoate  (intracellular)
   Genes: YPD4_2986

4. beta-alanine:2-oxoglutarate aminotransferase (MNXR32735_i), EC 2.6.1.19, 2.6.1.55
   3-oxopropanoate + L-glutamate <-> beta-alanine zwitterion + 2-oxoglutarate  (intracellular)
   Genes: YPD4_2230

5. L-aspartate 1-carboxy-lyase (beta-alanine-forming) (MNXR855_i), EC 4.1.1.11, 4.1.1.15
   H(+) + L-aspartate(1-) <-> CO(2) + beta-alanine zwitterion  (intracellular)
   Genes: YPD4_2987

6. L-Alanine:3-oxopropanoate aminotransferase (MNXR738_i), EC 2.6.1.18
   3-oxopropanoate + L-alanine zwitterion <-> beta-alanine zwitterion + pyruvate  (intracellular)
   Genes: YPD4_2230

7. 3-Oxopropanoate:NAD+ oxidoreductase (decarboxylating, CoA-acetylating) (MNXR3607_i), EC 1.2.1.-, 1.2.1.18, 1.2.1.27
   CoA + 3-oxopropanoate + NAD(+) <-> NADH(2-) + CO(2) + acetyl-CoA(4-)  (intracellular)
   Genes: YPD4_2439

8. 3-Oxopropanoate:NADP+ oxidoreductase (decarboxylating, CoA-acetylating) (MNXR5704_i), EC 1.2.1.-, 1.2.1.18
   CO(2) + acetyl-CoA(4-) + NADPH <-> CoA + 3-oxopropanoate + NADP(+)  (intracellular)
   Genes: YPD4_2439